Geraniol degradation in Vibrio cholerae O1 str. 2010EL-1786
Subsystem of Path2Models BMID000000140810, a genome-scale metabolic model of Vibrio cholerae O1 str. 2010EL-1786. It holds 2 reactions and 2 genes.
The model assigns no subsystems; reactions are grouped by the KEGG pathway of their KEGG reaction, so a group may be only a fragment of its pathway. Arrows are two-way because the pipeline did not curate directions.

reaction | equation | compartment | EC | gene rule | PMID
3-hydroxy-5-methylhex-4-enoyl-CoA:NAD+ oxidoreductase | H(+) + NADH(2-) + 5-methyl-3-oxo-4-hexenoyl-CoA <=> 3-hydroxy-5-methylhex-4-enoyl-CoA + NAD(+) | intracellular | 1.1.1.35 | Vch1786_I0550 or Vch1786_I2427 | -
3-hydroxy-5-methylhex-4-enoyl-CoA hydro-lyase | H2O + (2E)-5-methylhexa-2,4-dienoyl-CoA <=> 3-hydroxy-5-methylhex-4-enoyl-CoA | intracellular | 4.2.1.-, 4.2.1.17 | Vch1786_I0550 or Vch1786_I2427 | -